glycolysis IV (plant cytosol) in an organism or community that the file does not name
Subsystem of output_orthofinder_from_IAI1 (PaulineGHG/aucomana), a genome-scale metabolic model of an organism or community that the file does not name. It holds 8 reactions and 14 genes.

1. putative enolase/dehydratase
   2-phospho-D-glycerate <-> H2O + phosphoenolpyruvate  (cytosol)
   Genes: (CP000802_1_2914) or (CP000802_1_1646)

2. pyruvate kinase I
   phosphoenolpyruvate + ADP + H+ -> pyruvate + ATP  (cytosol)
   Genes: (CP000802_1_1749) or (CP000802_1_1941)

3. phosphoglyceromutase 1
   2-phospho-D-glycerate <-> 3-phospho-D-glycerate  (cytosol)
   Genes: (CP000802_1_0806) or (CP000802_1_3826)

4. phosphoglycerate kinase
   3-phospho-D-glycerate + ATP <-> 3-phospho-D-glyceroyl phosphate + ADP  (cytosol)
   Genes: CP000802_1_3081

5. glyceraldehyde-3-phosphate dehydrogenase C
   D-glyceraldehyde 3-phosphate + phosphate + NAD+ <-> H+ + 3-phospho-D-glyceroyl phosphate + NADH  (cytosol)
   Genes: (CP000802_1_1855) or (CP000802_1_1494)

6. 6-phosphofructokinase II
   ATP + β-D-fructofuranose 6-phosphate -> H+ + ADP + β-D-fructose 1,6-bisphosphate  (cytosol)
   Genes: (CP000802_1_1796) or (CP000802_1_4145)

7. fructose-bisphosphate aldolase class I
   β-D-fructose 1,6-bisphosphate <-> glycerone phosphate + D-glyceraldehyde 3-phosphate  (cytosol)
   Genes: (CP000802_1_2223) or (CP000802_1_3080)

8. triosephosphate isomerase
   D-glyceraldehyde 3-phosphate <-> glycerone phosphate  (cytosol)
   Genes: CP000802_1_4149

Genes: CP000802_1_2914, CP000802_1_1646, CP000802_1_0806, CP000802_1_3826, CP000802_1_1796, CP000802_1_4145, CP000802_1_2223, CP000802_1_3080, CP000802_1_1855, CP000802_1_1494, CP000802_1_1749, CP000802_1_1941, CP000802_1_3081, CP000802_1_4149